1262790.0 (lanl/friendlyNets): Pentose phosphate pathway
Organism: Clostridium sp. CAG:277
11 reactions and 11 genes.
The model file names no subsystems; reactions are grouped by the subsystem or pathway that their identifiers have in BiGG, VMH, KEGG or MetaCyc, so a group may be only a fragment of its pathway.

reaction | equation | compartment | EC | gene rule | PMID
ATP:D-ribose 5-phosphotransferase | ATP + D-Ribose => ADP + H+ + ribose-5-phosphate | cytosol | 2.7.1.15 | CDE70287.1 | -
D-ribose-5-phosphate aldose-ketose-isomerase | ribose-5-phosphate <=> D-Ribulose5-phosphate | cytosol | 5.3.1.6 | CDE69385.1 | -
D-Ribulose-5-phosphate 3-epimerase | D-Ribulose5-phosphate <=> D-Xylulose5-phosphate | cytosol | 5.1.3.1 | CDE68261.1 | -
D-Xylulose 5-phosphate D-glyceraldehyde-3-phosphate-lyase (adding phosphate; acetyl-phosphate-forming) | Phosphate + D-Xylulose5-phosphate => H2O + Glyceraldehyde3-phosphate + Acetylphosphate | cytosol | 4.1.2.22, 4.1.2.9 | CDE68000.1 | -
sedoheptulose-7-phosphate:D-glyceraldehyde-3-phosphate glyceronetransferase | Sedoheptulose7-phosphate + Glyceraldehyde3-phosphate <=> D-fructose-6-phosphate + D-Erythrose4-phosphate | cytosol | 2.2.1.2 | CDE70507.1 | -
2-deoxy-D-ribose-5-phosphate acetaldehyde-lyase (D-glyceraldehyde-3-phosphate-forming) | deoxyribose-5-phosphate <=> Acetaldehyde + Glyceraldehyde3-phosphate | cytosol | 4.1.2.4 | CDE68676.1 | -
Sedoheptulose-7-phosphate:D-glyceraldehyde-3-phosphate glycolaldehyde transferase | Glyceraldehyde3-phosphate + Sedoheptulose7-phosphate <=> ribose-5-phosphate + D-Xylulose5-phosphate | cytosol | 2.2.1.1 | CDE70505.1 or CDE70506.1 | -
ATP:D-ribose-5-phosphate diphosphotransferase | ATP + ribose-5-phosphate <=> AMP + H+ + PRPP | cytosol | 2.7.6.1 | CDE70048.1 or CDE68369.1 | -
D-Ribose 1,5-phosphomutase | Ribose 1-phosphate <=> ribose-5-phosphate | cytosol | 5.4.2.2, 5.4.2.7 | CDE68671.1 | -
2-Deoxy-D-ribose 1-phosphate 1,5-phosphomutase | deoxyribose-1-phosphate <=> deoxyribose-5-phosphate | cytosol | 5.4.2.7 | CDE68671.1 | -
Deoxyribokinase | ADP + H+ + deoxyribose-5-phosphate <=> Thyminose + ATP | cytosol | 2.7.1.15 | CDE70287.1 | -